Exchange and demand reactions in Saccharomyces cerevisiae
Subsystem of Yeast metabolic network (decompartmentalised) (bheavner/yeast_models), a genome-scale metabolic model of Saccharomyces cerevisiae. It holds 16 reactions.

Boundary reactions, intracellular, leaves the system: s_6; s_1253; s_2921; s_2923; s_2924; s_3011; s_3041; s_3044; s_968; s_3051; s_3052; s_3053; s_3054; s_3055; s_3058.

Boundary reactions, intracellular, enters the system: s_146.